AGORA2 Streptococcus agalactiae ZQ0910: genome-scale metabolic model of Streptococcus agalactiae ZQ0910 (version 2.01)
AGORA2 reconstructs the metabolism of human-associated microbes: drafts from KBase/ModelSEED refined with the DEMETER pipeline (Heinken et al. 2023, PMID 36658342).

The model has 2191 reactions, 1972 metabolites and 888 genes. Metabolites by compartment: cytosol 1511, extracellular space 461.

Subsystems (reactions, genes):
- Exchange/demand reaction: 475, 120
- Transport, extracellular: 466, 131
- Drug metabolism: 171, 2
- Glycerophospholipid metabolism: 133, 42
- Fatty acid synthesis: 120, 9
- Nucleotide interconversion: 70, 49
- Cell wall biosynthesis: 61, 35
- Glycolysis/gluconeogenesis: 34, 47
- Folate metabolism: 29, 28
- Xenobiotics metabolism: 27, 22
- Methionine and cysteine metabolism: 23, 29
- Pyruvate metabolism: 23, 38
- Pyrimidine synthesis: 22, 20
- Ubiquinone and other terpenoid-quinone biosynthesis: 20, 4
- Aminosugar metabolism: 19, 26
- Starch and sucrose metabolism: 19, 12
- Arginine and proline metabolism: 18, 27
- Peptide metabolism: 18, 2
- Fructose and mannose metabolism: 17, 28
- Pentose phosphate pathway: 17, 28
- Glycine, serine, alanine, and threonine metabolism: 16, 17
- Flavonoid, isoflavonoid, and polyphenol metabolism: 16, 12
- Pentose and glucuronate interconversions: 15, 20
- Purine catabolism: 14, 16
- Reactions with no subsystem: 14, 19
- NAD metabolism: 14, 16
- Vitamin B2 metabolism: 13, 15
- Histidine metabolism: 13, 5
- Pyrimidine catabolism: 12, 13
- Valine, leucine, and isoleucine metabolism: 12, 6
- Fatty acid oxidation: 11, 11
- Purine synthesis: 11, 10
- Phenylalanine metabolism: 11, 15
- CoA synthesis: 10, 11
- Propanoate metabolism: 10, 18
- Vitamin B12 metabolism: 10, 0
- Thiamine metabolism: 10, 17
- Miscellaneous: 9, 12
- Alanine and aspartate metabolism: 8, 8
- Terpenoid backbone biosynthesis: 8, 6
- Galactose metabolism: 8, 12
- Beta-alanine metabolism: 7, 11
- Heme synthesis: 7, 1
- Squalene and cholesterol synthesis: 7, 14
- Vitamin B6 metabolism: 6, 5
- Tryptophan metabolism: 6, 6
- Glyoxylate and dicarboxylate metabolism: 6, 7
- Inositol phosphate metabolism: 6, 5
- Plant polysaccharide degradation: 5, 4
- Lysine metabolism: 5, 4
- Butanoate metabolism: 5, 10
- Sulfur metabolism: 5, 10
- Glutamate metabolism: 5, 5
- Glutathione metabolism: 5, 6
- Urea cycle: 5, 6
- Nucleotide salvage pathway: 4, 8
- Nucleotide sugar metabolism: 4, 9
- Tetrahydrobiopterin metabolism: 4, 4
- Cholesterol metabolism: 4, 3
- O-glycan degradation: 4, 1
- Vitamin A metabolism: 4, 6
- Tyrosine metabolism: 3, 9
- Bile acid metabolism: 3, 6
- Geraniol degradation: 3, 5
- Fatty acid biosynthesis: 3, 1
- Benzoate degradation: 2, 3
- Zeatin biosynthesis: 2, 2
- Toluene degradation: 2, 2
- Aminobenzoate degradation: 2, 2
- N-glycan degradation: 2, 1
- Ascorbate and aldarate metabolism: 2, 4
- Biotin metabolism: 2, 5
- Atrazine degradation: 2, 4
- C5-branched dibasic acid metabolism: 2, 4
- tRNA Charging: 2, 1
- Bile acid synthesis: 2, 4
- Lipopolysaccharide biosynthesis: 2, 3
- Histone phosphorylation: 2, 4
- Limonene and pinene degradation: 2, 2
- Unassigned: 2, 6
- Selenoamino acid metabolism: 2, 4
- ROS detoxification: 2, 2
- Taurine and hypotaurine metabolism: 2, 5
- Others: 2, 5
- Carbon fixation pathways in prokaryotes: 1, 1
- Steroid metabolism: 1, 1
- Sphingolipid metabolism: 1, 2
- Biosynthesis of siderophore group nonribosomal peptides: 1, 3
- Primary amine metabolism: 1, 3
- Citric acid cycle: 1, 2
- Cyanoamino acid metabolism: 1, 3
- Oxidative phosphorylation: 1, 2
- Lipoate metabolism: 1, 2
- CoA catabolism: 1, 1